735.10 (emmamglass/ProbioticsAndWomensHealth): Glycerophospholipid metabolism
Organism: Pseudohaemophilus parahaemolyticus
7 reactions and 9 genes.
The model file names no subsystems; reactions are grouped by the subsystem or pathway that their identifiers have in BiGG, VMH, KEGG or MetaCyc, so a group may be only a fragment of its pathway.
The model names genes by KEGG entries, such as hpaa:E5Q53_07905. These are probably homologs, not this organism's own genes.

1. CTP:phosphatidate cytidyltransferase, EC 2.7.7.41
   1,2-diacyl-sn-glycerol 3-phosphate + CTP <-> CDP-diacylglycerol + PPi  (cytosol)
   Genes: hpaa:E5Q53_07905

2. CDPdiacylglycerol:sn-glycerol-3-phosphate 3-phosphatidyltransferase, EC 2.7.8.5
   Glycerol-3-phosphate + CDP-diacylglycerol <-> CMP + H+ + Phosphatidylglycerophosphate  (cytosol)
   Genes: hpaa:E5Q53_01910

3. Phosphatidylglycerophosphate phosphohydrolase, EC 3.1.3.27
   Phosphatidylglycerophosphate + H2O <-> Phosphate + Phosphatidylglycerol  (cytosol)
   Genes: hpaa:E5Q53_08025 or hpaa:E5Q53_08325

4. Phsophatidyl-L-serine carboxy-lyase, EC 4.1.1.65
   ps_BS + H+ <-> Phosphatidylethanolamine + CO2  (cytosol)
   Genes: lwl:FHG68_12300 or lst:LSS_02669 or hpaa:E5Q53_06415

5. 1.1.1.8-RXN, EC 1.1.1.94
   Glycerol-3-phosphate + NAD <-> NADH + H+ + Glycerone-phosphate  (cytosol)
   Genes: hpaa:E5Q53_07015

6. Glycerol-3-Phosphate Dehydrogenase (Nad(P)+)-(Nadp), EC 1.1.1.94
   NADP + Glycerol-3-phosphate <-> NADPH + H+ + Glycerone-phosphate  (cytosol)
   Genes: hpaa:E5Q53_07015

7. S-adenosylmethionine:diacylglycerylhomoserine N-methyltransferase (diacylglyceryl-N,N,N-trimethylhomoserine-forming)
   DGHS + 3 S-Adenosyl-L-methionine <-> DGTS + 3 S-Adenosyl-homocysteine + 3 H+  (cytosol)
   Genes: esj:SJ05684_c22780